Glyoxylate and dicarboxylate metabolism in Staphylococcus hominis SK119
Subsystem of AGORA2 Staphylococcus hominis SK119, a genome-scale metabolic model of Staphylococcus hominis SK119, version 2.01. It holds 7 reactions and 12 genes.

1. 2-Hydroxy-3-oxoadipate glyoxylate-lyase (carboxylating)
   2-Hydroxy-3-oxoadipate + CO2 <=> 2-Oxoglutarate + glyoxylate + H+  (cytosol)
   Genes: STAHO0001_RS01280

2. glu-L[c]:ferredoxin oxidoreductase (transaminating), EC 1.4.7.1
   Oxidized ferredoxin + 2 L-glutamate <=> 2-Oxoglutarate + Reduced ferredoxin + L-glutamine  (cytosol)
   Genes: 629742.3.417_5.peg

3. Glyoxylate Oxidase
   glyoxylate + H2O + NAD+ => 2 H+ + NADH + oxalate(2-)  (cytosol)
   Genes: EGX58_RS08005 [WP_002448710.1] or EGX58_RS08525 [WP_002450045.1] or WP_002448425.1 or STAHO0001_RS10885 or STAHO0001_RS03695 or WP_002448419.1

4. Glycolate dehydrogenase (NAD), EC 1.1.1.26
   glyoxylate + H+ + NADH => glycolate + NAD+  (cytosol)
   Genes: (STAHO0001_RS02850 and STAHO0001_RS02850) or STAHO0001_RS02850

5. Glycolate Dehydrogenase (NADP), EC 1.1.1.79
   glyoxylate + H+ + NADPH => glycolate + NADP+  (cytosol)
   Genes: STAHO0001_RS02850 and STAHO0001_RS02850

6. Formate Dehydrogenase, EC 1.2.1.2
   Formate + NAD+ => CO2 + NADH  (cytosol)
   Genes: STAHO0001_RS02825 or STAHO0001_RS02920

7. Phosphoglycolate Phosphatase, EC 3.1.3.18
   2-phosphonatoglycolate(3-) + H2O => glycolate + phosphate  (cytosol)
   Genes: STAHO0001_RS02775

Genes: STAHO0001_RS01280, STAHO0001_RS02825, STAHO0001_RS02920, 629742.3.417_5.peg, EGX58_RS08005, EGX58_RS08525, WP_002448425.1, STAHO0001_RS10885, STAHO0001_RS03695, WP_002448419.1, STAHO0001_RS02850, STAHO0001_RS02775